Cardiolipin Biosynthesis CL(15:0/i-18:0/19:0/24:0) (SMP0223346)

Organism: Homo sapiens
Category: Metabolite Pathway / Metabolic

Summary:
Cardiolipin (CL) is an important component of the inner mitochondrial membrane where it constitutes about 20% of the total lipid composition. It is essential for the optimal function of numerous enzymes that are involved in mitochondrial energy metabolism (Wikipedia). Cardiolipin biosynthesis occurs mainly in the mitochondria, but there also exists an alternative synthesis route for CDP-diacylglycerol that takes place in the endoplasmic reticulum. This second route may supplement this pathway. All membrane-localized enzymes are coloured dark green in the image. First, dihydroxyacetone phosphate (or glycerone phosphate) from glycolysis is used by the cytosolic enzyme glycerol-3-phosphate dehydrogenase [NAD(+)] to synthesize sn-glycerol 3-phosphate. Second, the mitochondrial outer membrane enzyme glycerol-3-phosphate acyltransferase esterifies an acyl-group to the sn-1 position of sn-glycerol 3-phosphate to form 1-acyl-sn-glycerol 3-phosphate (lysophosphatidic acid or LPA). Third, the enzyme 1-acyl-sn-glycerol-3-phosphate acyltransferase converts LPA into phosphatidic acid (PA or 1,2-diacyl-sn-glycerol 3-phosphate) by esterifying an acyl-group to the sn-2 position of the glycerol backbone. PA is then transferred to the inner mitochondrial membrane to continue cardiolipin synthesis. Fourth, magnesium-dependent phosphatidate cytidylyltransferase catalyzes the conversion of PA into CDP-diacylglycerol. Fifth, CDP-diacylglycerol--glycerol-3-phosphate 3-phosphatidyltransferase synthesizes phosphatidylglycerophosphate (PGP). Sixth, phosphatidylglycerophosphatase and protein-tyrosine phosphatase dephosphorylates PGP to form phosphatidylglycerol (PG). Last, cardiolipin synthase catalyzes the synthesis of cardiolipin by transferring a phosphatidyl group from a second CDP-diacylglycerol to PG. It requires a divalent metal cation cofactor.

Proteins:
Glycerol-3-phosphate dehydrogenase [NAD(+)], cytoplasmic (GPD1, P21695); 1-Acyl-sn-glycerol-3-phosphate acyltransferase epsilon (AGPAT5, Q9NUQ2); Phosphatidate cytidylyltransferase 2 (CDS2, O95674); CDP-diacylglycerol--glycerol-3-phosphate 3-phosphatidyltransferase, mitochondrial (PGS1, Q32NB8); Phosphatidylglycerophosphatase and protein-tyrosine phosphatase 1 (PTPMT1, Q8WUK0); Cardiolipin synthase (CRLS1, Q9UJA2); Glycerol-3-phosphate acyltransferase

Genes in the diagram:
GPAM

Metabolites:
CDP-DG(15:0/15:0); Coenzyme A; Cytidine monophosphate; Cytidine triphosphate; Dihydroxyacetone phosphate; Glycerol 3-phosphate; Hydrogen Ion; LysoPA(15:0/0:0); NAD; NADH; Oleoyl-CoA; PA(15:0/15:0); PG(16:0/16:0); PGP(15:0/15:0); Phosphate; Pyrophosphate; Tetradecanoyl-CoA ; Water

Reactions among these elements:
1. Dihydroxyacetone phosphate + NADH => Glycerol 3-phosphate + NAD; catalyst: Glycerol-3-phosphate dehydrogenase [NAD(+)], cytoplasmic (GPD1)
2. CDP-DG(15:0/15:0) + Glycerol 3-phosphate => PGP(15:0/15:0) + Cytidine monophosphate; catalyst: CDP-diacylglycerol--glycerol-3-phosphate 3-phosphatidyltransferase, mitochondrial

References:
PMID 16678169, PMID 21173190, PMID 22409430, PMID 16460752, PMID 24549054, PMID 7772607, PMID 14702039, PMID 17974005